Amino acids and related molecules in Leptotrichia buccalis C 1013 b DSM 1135
Subsystem of EMBL GEMs Leptotrichia buccalis C 1013 b DSM 1135, a genome-scale metabolic model of Leptotrichia buccalis C 1013 b DSM 1135. It holds 10 reactions and 8 genes.
The model file names no subsystems; reactions are grouped by the subsystem or pathway that their identifiers have in BiGG, VMH, KEGG or MetaCyc, so a group may be only a fragment of its pathway.

- Acetyl-CoA + H2O + 2,3,4,5-Tetrahydrodipicolinate → CoA + N Acetyl L 2 amino 6 oxopimelate in the cytosol. Tetrahydrodipicolinate acetyltransferase (EC 2.3.1.-, 2.3.1.89), encoded by WP_015770185.1.
- L-Glutamate + N Acetyl L 2 amino 6 oxopimelate → 2-Oxoglutarate + N6 Acetyl LL 2 6 diaminopimelate in the cytosol. Acetyl L L diaminopimelate aminotransferase, encoded by WP_015769659.1.
- H2O + N6 Acetyl LL 2 6 diaminopimelate ⇌ LL-2,6-Diaminoheptanedioate + Acetate in the cytosol. N6 acetyl LL 2 6 diaminoheptanedioate amidohydrolase, no gene assigned.
- (R)-2,3-Dihydroxy-3-methylpentanoate → H2O + R 2 Oxo 3 methylpentanoate in the cytosol. Dihydroxy acid dehydratase  2 3 dihydroxy 3 methylpentanoate, encoded by WP_041760992.1.
- H2O + L-Isoleucine + NAD+ ⇌ H+ + NADH + Ammonium + R 2 Oxo 3 methylpentanoate in the cytosol. Isoleucine dehydrogenase (EC 1.4.1.20, 1.4.1.9), no gene assigned.
- L-Glutamine + 5-[(5-phospho-1-deoxyribulos-1-ylamino)methylideneamino]-1-(5-phosphoribosyl)imidazole-4-carboxamide → 5-Amino-1-(5-Phospho-D-ribosyl)imidazole-4-carboxamide + D-erythro-1-(Imidazol-4-yl)glycerol 3-phosphate + L-Glutamate + 2 H+ in the cytosol. Imidazole glycerol 3 phosphate synthase (EC 2.4.2.-, 4.1.3.-, 4.3.2.), encoded by WP_015769457.1.
- D-erythro-1-(Imidazol-4-yl)glycerol 3-phosphate + H+ → H2O + 3-(Imidazol-4-yl)-2-oxopropyl phosphate in the cytosol. Imidazoleglycerol phosphate dehydratase (EC 4.2.1.19), encoded by WP_015769463.1.
- N2-Acetyl-L-ornithine + L-Glutamate ⇌ N-Acetyl-L-glutamate + L Ornithine in the cytosol. Ornithine transacetylase (EC 2.3.1.35), encoded by WP_015768890.1.
- H+ + H2O + 1-(5-Phosphoribosyl)-AMP → 1-(5-Phosphoribosyl)-5-[(5-phosphoribosylamino)methylideneamino]imidazole-4-carboxamide in the cytosol. Phosphoribosyl AMP cyclohydrolase (EC 3.5.4.19), encoded by WP_015769453.1.
- L-Cysteine + H2O → H+ + Hydrogen sulfide + Ammonium + Pyruvate in the cytosol. Tryptophanase  L cysteine (EC 4.4.1.1, 4.4.1.28, 4.4.1.8), encoded by WP_041760963.1.